# Cardiolipin Biosynthesis CL(22:5(7Z,10Z,13Z,16Z,19Z)/22:5(7Z,10Z,13Z,16Z,19Z)/22:5(7Z,10Z,13Z,16Z,19Z)/22:5(7Z,10Z,13Z,16Z,19Z)) (SMP0030134, PW031012)

Organism: Homo sapiens
Category: Metabolite Pathway / Metabolic

## Description
Cardiolipin (CL) is an important component of the inner mitochondrial membrane where it constitutes about 20% of the total lipid composition. It is essential for the optimal function of numerous enzymes that are involved in mitochondrial energy metabolism. (Wikipedia) Cardiolipin biosynthesis occurs mainly in the mitochondria, but there also exists an alternative synthesis route for CDP-diacylglycerol that takes place in the endoplasmic reticulum. This second route may supplement this pathway. All membrane-localized enzymes are coloured dark green in the image. First, dihydroxyacetone phosphate (or glycerone phosphate) from glycolysis is used by the cytosolic enzyme glycerol-3-phosphate dehydrogenase [NAD(+)] to synthesize sn-glycerol 3-phosphate. Second, the mitochondrial outer membrane enzyme glycerol-3-phosphate acyltransferase esterifies an acyl-group to the sn-1 position of sn-glycerol 3-phosphate to form 1-acyl-sn-glycerol 3-phosphate (lysophosphatidic acid or LPA). Third, the enzyme 1-acyl-sn-glycerol-3-phosphate acyltransferase converts LPA into phosphatidic acid (PA or 1,2-diacyl-sn-glycerol 3-phosphate) by esterifying an acyl-group to the sn-2 position of the glycerol backbone. PA is then transferred to the inner mitochondrial membrane to continue cardiolipin synthesis. Fourth, magnesium-dependent phosphatidate cytidylyltransferase catalyzes the conversion of PA into CDP-diacylglycerol. Fifth, CDP-diacylglycerol--glycerol-3-phosphate 3-phosphatidyltransferase synthesizes phosphatidylglycerophosphate (PGP). Sixth, phosphatidylglycerophosphatase and protein-tyrosine phosphatase dephosphorylates PGP to form phosphatidylglycerol (PG). Last, cardiolipin synthase catalyzes the synthesis of cardiolipin by transferring a phosphatidyl group from a second CDP-diacylglycerol to PG. It requires a divalent metal cation cofactor.

## Reactions
1. NADH + Dihydroxyacetone phosphate + Hydrogen Ion => NAD + Glycerol 3-phosphate; catalysed by Glycerol-3-phosphate dehydrogenase [NAD(+)], cytoplasmic (GPD1)
2. Clupanodonoyl-CoA + Glycerol 3-phosphate => Coenzyme A + LPA(22:5(7Z,10Z,13Z,16Z,19Z)/0:0); catalysed by Glycerol-3-phosphate acyltransferase 1, mitochondrial (GPAM)
3. Clupanodonoyl-CoA + LPA(22:5(7Z,10Z,13Z,16Z,19Z)/0:0) => Coenzyme A + PA(22:5(7Z,10Z,13Z,16Z,19Z)/22:5(7Z,10Z,13Z,16Z,19Z)); catalysed by 1-acyl-sn-glycerol-3-phosphate acyltransferase epsilon (AGPAT5)
4. Cytidine triphosphate + PA(22:5(7Z,10Z,13Z,16Z,19Z)/22:5(7Z,10Z,13Z,16Z,19Z)) => CDP-DG(22:5(7Z,10Z,13Z,16Z,19Z)/22:5(7Z,10Z,13Z,16Z,19Z)) + Pyrophosphate; catalysed by Phosphatidate cytidylyltransferase 2 (CDS2); EC 2.7.7.41
5. CDP-DG(22:5(7Z,10Z,13Z,16Z,19Z)/22:5(7Z,10Z,13Z,16Z,19Z)) + Glycerol 3-phosphate => Cytidine monophosphate + PGP(22:5(7Z,10Z,13Z,16Z,19Z)/22:5(7Z,10Z,13Z,16Z,19Z)); catalysed by CDP-diacylglycerol--glycerol-3-phosphate 3-phosphatidyltransferase, mitochondrial (PGS1); EC 2.7.8.5
6. Water + PGP(22:5(7Z,10Z,13Z,16Z,19Z)/22:5(7Z,10Z,13Z,16Z,19Z)) => PG(22:5(7Z,10Z,13Z,16Z,19Z)/22:5(7Z,10Z,13Z,16Z,19Z)) + Phosphate; catalysed by Phosphatidylglycerophosphatase and protein-tyrosine phosphatase 1 (PTPMT1)
7. CDP-DG(22:5(7Z,10Z,13Z,16Z,19Z)/22:5(7Z,10Z,13Z,16Z,19Z)) + PG(22:5(7Z,10Z,13Z,16Z,19Z)/22:5(7Z,10Z,13Z,16Z,19Z)) => Cytidine monophosphate + CL(22:5(7Z,10Z,13Z,16Z,19Z)/22:5(7Z,10Z,13Z,16Z,19Z)/22:5(7Z,10Z,13Z,16Z,19Z)/22:5(7Z,10Z,13Z,16Z,19Z)); catalysed by Cardiolipin synthase (CRLS1)

## Linked pathways
Glycolysis via Dihydroxyacetone phosphate

## Proteins
Phosphatidate cytidylyltransferase 2 (CDS2, O95674); Cardiolipin synthase (CRLS1, Q9UJA2); CDP-diacylglycerol--glycerol-3-phosphate 3-phosphatidyltransferase, mitochondrial (PGS1, Q32NB8); Glycerol-3-phosphate acyltransferase 1, mitochondrial (GPAM, Q9HCL2); Glycerol-3-phosphate dehydrogenase [NAD(+)], cytoplasmic (GPD1, P21695); Phosphatidylglycerophosphatase and protein-tyrosine phosphatase 1 (PTPMT1, Q8WUK0); 1-acyl-sn-glycerol-3-phosphate acyltransferase epsilon (AGPAT5, Q9NUQ2)

## Metabolites
CDP-DG(22:5(7Z,10Z,13Z,16Z,19Z)/22:5(7Z,10Z,13Z,16Z,19Z)); CL(22:5(7Z,10Z,13Z,16Z,19Z)/22:5(7Z,10Z,13Z,16Z,19Z)/22:5(7Z,10Z,13Z,16Z,19Z)/22:5(7Z,10Z,13Z,16Z,19Z)); Clupanodonoyl-CoA; Coenzyme A; Cytidine monophosphate; Cytidine triphosphate; Dihydroxyacetone phosphate; Glycerol 3-phosphate; Hydrogen Ion; LPA(22:5(7Z,10Z,13Z,16Z,19Z)/0:0); NAD; NADH; PA(22:5(7Z,10Z,13Z,16Z,19Z)/22:5(7Z,10Z,13Z,16Z,19Z)); PG(22:5(7Z,10Z,13Z,16Z,19Z)/22:5(7Z,10Z,13Z,16Z,19Z)); PGP(22:5(7Z,10Z,13Z,16Z,19Z)/22:5(7Z,10Z,13Z,16Z,19Z)); Phosphate; Pyrophosphate; Water

## References
PMID 16678169, PMID 21173190, PMID 22409430, PMID 18238778, PMID 16460752, PMID 24549054, PMID 7772607, PMID 14702039, PMID 17974005